Cardiolipin Biosynthesis CL(i-12:0/16:0/a-17:0/19:0) (SMP0235262)

Organism: Homo sapiens
Category: Metabolite Pathway / Metabolic

Summary
Cardiolipin (CL) is an important component of the inner mitochondrial membrane where it constitutes about 20% of the total lipid composition. It is essential for the optimal function of numerous enzymes that are involved in mitochondrial energy metabolism (Wikipedia). Cardiolipin biosynthesis occurs mainly in the mitochondria, but there also exists an alternative synthesis route for CDP-diacylglycerol that takes place in the endoplasmic reticulum. This second route may supplement this pathway. All membrane-localized enzymes are coloured dark green in the image. First, dihydroxyacetone phosphate (or glycerone phosphate) from glycolysis is used by the cytosolic enzyme glycerol-3-phosphate dehydrogenase [NAD(+)] to synthesize sn-glycerol 3-phosphate. Second, the mitochondrial outer membrane enzyme glycerol-3-phosphate acyltransferase esterifies an acyl-group to the sn-1 position of sn-glycerol 3-phosphate to form 1-acyl-sn-glycerol 3-phosphate (lysophosphatidic acid or LPA). Third, the enzyme 1-acyl-sn-glycerol-3-phosphate acyltransferase converts LPA into phosphatidic acid (PA or 1,2-diacyl-sn-glycerol 3-phosphate) by esterifying an acyl-group to the sn-2 position of the glycerol backbone. PA is then transferred to the inner mitochondrial membrane to continue cardiolipin synthesis. Fourth, magnesium-dependent phosphatidate cytidylyltransferase catalyzes the conversion of PA into CDP-diacylglycerol. Fifth, CDP-diacylglycerol--glycerol-3-phosphate 3-phosphatidyltransferase synthesizes phosphatidylglycerophosphate (PGP). Sixth, phosphatidylglycerophosphatase and protein-tyrosine phosphatase dephosphorylates PGP to form phosphatidylglycerol (PG). Last, cardiolipin synthase catalyzes the synthesis of cardiolipin by transferring a phosphatidyl group from a second CDP-diacylglycerol to PG. It requires a divalent metal cation cofactor.

Proteins
Glycerol-3-phosphate dehydrogenase [NAD(+)], cytoplasmic (GPD1, P21695); 1-Acyl-sn-glycerol-3-phosphate acyltransferase epsilon (AGPAT5, Q9NUQ2); Phosphatidate cytidylyltransferase 2 (CDS2, O95674); CDP-diacylglycerol--glycerol-3-phosphate 3-phosphatidyltransferase, mitochondrial (PGS1, Q32NB8); Phosphatidylglycerophosphatase and protein-tyrosine phosphatase 1 (PTPMT1, Q8WUK0); Cardiolipin synthase (CRLS1, Q9UJA2); Glycerol-3-phosphate acyltransferase

Genes in the diagram
GPAM

Metabolites
Coenzyme A; Cytidine monophosphate; Cytidine triphosphate; Dihydroxyacetone phosphate; Glycerol 3-phosphate; Hydrogen Ion; Isododecanoyl-CoA; LysoPA(i-12:0/0:0); NAD; NADH; PG(16:0/16:0); Phosphate; Pyrophosphate; Water

Reactions among these elements
1. Dihydroxyacetone phosphate + NADH => Glycerol 3-phosphate + NAD; catalysed by Glycerol-3-phosphate dehydrogenase [NAD(+)], cytoplasmic (GPD1)
2. Isododecanoyl-CoA + Glycerol 3-phosphate => Coenzyme A + LysoPA(i-12:0/0:0); catalysed by Glycerol-3-phosphate acyltransferase (GPAM)

References
PMID 16678169, PMID 21173190, PMID 22409430, PMID 16460752, PMID 24549054, PMID 7772607, PMID 14702039, PMID 17974005